Lactobacillus reuteri strain 105k (Tjmoutinho/Lactobacillus): Reactions with no subsystem (part 1 of 2)
Organism: Limosilactobacillus reuteri
271 reactions and 203 genes.

reaction | equation | compartment | EC | gene rule | PMID
rxn10298_c: palmitoyl-lipoteichoic acid synthesis (n=24), linked, glucose substituted | 24 UDP-glucose + Palmitoyllipoteichoic acid (n=24), linked, unsubstituted <-> 24 UDP + Palmitoyllipoteichoic acid (n=24), linked, glucose substituted | cytosol | 2.4.1.52 | 1598_._338_._peg_._1058 or 1598_._338_._peg_._1059 | -
rxn13783_c: DNA replication | -> DNA replication | cytosol | - | 1598_._338_._peg_._1140 and 1598_._338_._peg_._1142 and 1598_._338_._peg_._1143 and 1598_._338_._peg_._1146 and 1598_._338_._peg_._1147 and 1598_._338_._peg_._1229 and 1598_._338_._peg_._1235 and 1598_._338_._peg_._1305 and 1598_._338_._peg_._1320 and 1598_._338_._peg_._1626 and 1598_._338_._peg_._2009 and 1598_._338_._peg_._539 and 1598_._338_._peg_._544 and 1598_._338_._peg_._545 and 1598_._338_._peg_._554 and 1598_._338_._peg_._568 and 1598_._338_._peg_._571 and 1598_._338_._peg_._572 and 1598_._338_._peg_._897 | -
bio1: GramPositiveBiomass auto biomass | 41.2914 ATP + 0.00793966 NAD + 0.00793966 NADP + 0.00793966 CoA + 0.00793966 FAD + 0.00793966 Pyridoxal phosphate + 0.00793966 S-Adenosyl-L-methionine + 0.261005 L-Glutamate + 0.00793966 Heme + 0.00793966 Mn2+ + 0.409331 Glycine + 0.00793966 Zn2+ + 0.267561 L-Alanine + 0.0424026 GTP + 0.323695 L-Lysine + 0.148326 L-Aspartate + 0.00793966 GSH + 0.00793966 Sulfate + 0.193398 L-Arginine + 0.0261242 CTP + 0.261005 L-Glutamine + 0.216753 L-Serine + 0.00793966 TPP + 0.00793966 Cu2+ + 0.113498 L-Methionine + 0.0282247 UTP + 0.00793966 Ca2+ + 0.0544956 L-Tryptophan + 0.176189 L-Phenylalanine + 41.257 H+ + 0.11104 L-Tyrosine + 0.056954 L-Cysteine + 0.00793966 Tetrahydrofolate + 0.00793966 Cl- + 0.34746 L-Leucine + 0.0165452 dATP + 0.00793966 Putrescine + 0.0819482 L-Histidine + 0.161028 L-Proline + 0.148326 L-Asparagine + 0.00793966 Co2+ + 0.307716 L-Valine + 0.186842 L-Threonine + 0.00793966 Calomide + 0.00793966 10-Formyltetrahydrofolate + 0.00793966 K+ + 0.00793966 Riboflavin + 0.0103314 dGTP + 0.00793966 Mg + 0.00793966 Spermidine + 0.270429 L-Isoleucine + 0.00793966 5-Methyltetrahydrofolate + 0.0103314 dCTP + 0.0165452 TTP + 0.00793966 Siroheme + 0.00180606 Bactoprenyl diphosphate + 0.00793966 Fe2+ + 0.00793966 fe3 + 0.00180606 tcam + 0.00793966 ACP + 0.00793966 2-Demethylmenaquinone 8 + 0.00793966 Menaquinone 8 + 0.00858713 phosphatidylethanolamine dioctadecanoyl + 0.00858713 Phosphatidylglycerol dioctadecanoyl + 0.00793966 Ubiquinone-8 + 0.00180606 Peptidoglycan polymer (n subunits) + 0.00180606 glycerol teichoic acid (n=45), linked, unsubstituted + 0.00180606 glycerol teichoic acid (n=45), linked, D-ala substituted + 0.00180606 glycerol teichoic acid (n=45), linked, glucose substituted + 0.00858713 Diisoheptadecanoylphosphatidylethanolamine + 0.00858713 Dianteisoheptadecanoylphosphatidylethanolamine + 0.00858713 Diisoheptadecanoylphosphatidylglycerol + 0.00858713 Dianteisoheptadecanoylphosphatidylglycerol + 0.00180606 Stearoyllipoteichoic acid (n=24), linked, unsubstituted + 0.00180606 Isoheptadecanoyllipoteichoic acid (n=24), linked, unsubstituted + 0.00180606 Anteisoheptadecanoyllipoteichoic acid (n=24), linked, unsubstituted + 0.00180606 Stearoyllipoteichoic acid (n=24), linked, glucose substituted + 0.00180606 Isoheptadecanoyllipoteichoic acid (n=24), linked, glucose substituted + 0.00180606 Anteisoheptadecanoyllipoteichoic acid (n=24), linked, glucose substituted + 0.00180606 Stearoyllipoteichoic acid (n=24), linked, N-acetyl-D-glucosamine + 0.00180606 Isoheptadecanoyllipoteichoic acid (n=24), linked, N-acetyl-D-glucosamine + 0.00180606 Anteisoheptadecanoyllipoteichoic acid (n=24), linked, N-acetyl-D-glucosamine + 0.00180606 Stearoyllipoteichoic acid (n=24), linked, D-alanine substituted + 0.00180606 Isoheptadecanoyllipoteichoic acid (n=24), linked, D-alanine substituted + 0.00180606 Anteisoheptadecanoyllipoteichoic acid (n=24), linked, D-alanine substituted + 0.00858713 Stearoylcardiolipin (B. subtilis) + 0.00858713 Isoheptadecanoylcardiolipin (B. subtilis) + 0.00858713 Anteisoheptadecanoylcardiolipin (B. subtilis) + Protein biosynthesis + DNA replication + RNA transcription -> 45.354 H2O + 41.257 ADP + 41.2491 Phosphate + 0.184899 PPi + 0.00793966 Dimethylbenzimidazole + 0.00793966 Cobinamide + Biomass + 0.00793966 apo-ACP + 0.00722423 Peptidoglycan polymer (n-1 subunits) | cytosol | - | - | -
rxn10199_c: Peptidoglycan subunit synthesis | Undecaprenyl-diphospho-N-acetylmuramoyl--N-acetylglucosamine-L-ala-D-glu-meso-2-6-diaminopimeloyl-D-ala-D-ala + Peptidoglycan polymer (n-1 subunits) <-> Bactoprenyl diphosphate + Peptidoglycan polymer (n subunits) | cytosol | - | 1598_._338_._peg_._2145 or 1598_._338_._peg_._301 | -
rxn10195_c: Teichoic acid (glucose substituted) export | Prenol-45n teichoic acid-glucose substituted + Peptidoglycan polymer (n-1 subunits) -> H+ + Undecaprenylphosphate + glycerol teichoic acid (n=45), linked, glucose substituted | cytosol | 3.6.3.40 | - | -
rxn10194_c: Teichoic acid (unsubstituted) export | Prenol-45n teichoic acid + Peptidoglycan polymer (n-1 subunits) -> H+ + Undecaprenylphosphate + glycerol teichoic acid (n=45), linked, unsubstituted | cytosol | 3.6.3.40 | - | -
rxn10196_c: Teichoic acid (D-alanine substituted) export | Prenol-45n teichoic acid-alanine substituted + Peptidoglycan polymer (n-1 subunits) -> H+ + Undecaprenylphosphate + glycerol teichoic acid (n=45), linked, D-ala substituted | cytosol | 3.6.3.40 | - | -
rxn12637_c: aminopeptidase | H2O + gly-asp-L <-> Glycine + L-Aspartate | cytosol | 3.4.13.18 | 1598_._338_._peg_._1541 or 1598_._338_._peg_._1335 | -
rxn12846_c: Gly-Phe aminopeptidase | H2O + Gly-Phe <-> Glycine + L-Phenylalanine | cytosol | 3.4.11.2 | 1598_._338_._peg_._1541 or 1598_._338_._peg_._1335 | -
rxn12641_c: aminopeptidase | H2O + L-alanylglycine <-> Glycine + L-Alanine | cytosol | 3.4.13.18 | 1598_._338_._peg_._1541 or 1598_._338_._peg_._1335 | -
rxn12847_c: Gly-Try aminopeptidase | H2O + Gly-Tyr <-> Glycine + L-Tyrosine | cytosol | 3.4.11.2 | 1598_._338_._peg_._1541 or 1598_._338_._peg_._1335 | -
rxn12646_c: aminopeptidase | H2O + Gly-Gln <-> Glycine + L-Glutamine | cytosol | 3.4.13.18 | 1598_._338_._peg_._1541 or 1598_._338_._peg_._1335 | -
rxn12844_c: Gly-Cys aminopeptidase | H2O + Gly-Cys <-> Glycine + L-Cysteine | cytosol | 3.4.11.2 | 1598_._338_._peg_._1541 or 1598_._338_._peg_._1335 | -
rxn12634_c: methionyl aminopeptidase | H2O + gly-glu-L <-> L-Glutamate + Glycine | cytosol | - | 1598_._338_._peg_._1541 or 1598_._338_._peg_._1335 | -
rxn01210_c: 10-Formyltetrahydrofolate:L-glutamate ligase (ADP-forming) | ATP + L-Glutamate + 10-Formyltetrahydrofolate -> ADP + Phosphate + H+ + 10-Formyl-THF-L-glutamate | cytosol | 6.3.2.12, 6.3.2.17 | (1598_._338_._peg_._151 or 1598_._338_._peg_._309) and (1598_._338_._peg_._151 or 1598_._338_._peg_._309) | -
rxn12640_c: methionyl aminopeptidase | H2O + ala-L-glu-L <-> L-Glutamate + L-Alanine | cytosol | - | 1598_._338_._peg_._1541 or 1598_._338_._peg_._1335 | -
rxn02339_c: 4-Hydroxy-L-glutamate:2-oxoglutarate aminotransferase | 2-Oxoglutarate + 4-Hydroxy-L-glutamate <-> L-Glutamate + 4-Hydroxy-2-oxoglutarate | cytosol | 2.6.1.23 | 1598_._338_._peg_._1540 | -
rxn00181_c: ATP:L-glutamate 1-phosphotransferase | ATP + L-Glutamate + H+ <-> ADP + L-Glutamyl 1-phosphate | cytosol | 2.7.2.13 | 1598_._338_._peg_._277 | -
rxn12644_c: methionyl aminopeptidase | H2O + ala-L-Thr-L <-> L-Alanine + L-Threonine | cytosol | - | 1598_._338_._peg_._1541 or 1598_._338_._peg_._1335 | -
rxn12639_c: aminopeptidase | H2O + Ala-Gln <-> L-Alanine + L-Glutamine | cytosol | 3.4.13.18 | 1598_._338_._peg_._1541 or 1598_._338_._peg_._1335 | -
rxn12633_c: aminopeptidase | H2O + ala-L-asp-L <-> L-Alanine + L-Aspartate | cytosol | 3.4.13.18 | 1598_._338_._peg_._1541 or 1598_._338_._peg_._1335 | -
rxn12642_c: aminopeptidase | H2O + Ala-His <-> L-Alanine + L-Histidine | cytosol | 3.4.13.18 | 1598_._338_._peg_._1541 or 1598_._338_._peg_._1335 | -
rxn12636_c: methionyl aminopeptidase | H2O + H+ + met-L-ala-L <-> L-Alanine + L-Methionine | cytosol | - | 1598_._338_._peg_._1541 or 1598_._338_._peg_._1335 | -
rxn12635_c: aminopeptidase | H2O + Gly-Met <-> Glycine + L-Methionine | cytosol | 3.4.13.18 | 1598_._338_._peg_._1541 or 1598_._338_._peg_._1335 | -
rxn12845_c: Gly-Leu aminopeptidase | H2O + Gly-Leu <-> Glycine + L-Leucine | cytosol | 3.4.11.2 | 1598_._338_._peg_._1541 or 1598_._338_._peg_._1335 | -
rxn03094_c: Glycodeoxycholate amidohydrolase | H2O + Glycodeoxycholate <-> Glycine + Deoxycholate | cytosol | 3.5.1.24 | 1598_._338_._peg_._1629 or 1598_._338_._peg_._321 | -
rxn12645_c: methionyl aminopeptidase | H2O + gly-asn-L <-> Glycine + L-Asparagine | cytosol | - | 1598_._338_._peg_._1541 or 1598_._338_._peg_._1335 | -
rxn03095_c: Taurodeoxycholate amidohydrolase | H2O + Taurodeoxycholate <-> Taurine + Deoxycholate | cytosol | 3.5.1.24 | 1598_._338_._peg_._1629 or 1598_._338_._peg_._321 | -
rxn09310_c: thiazole phosphate synthesis | ATP + L-Tyrosine + L-Cysteine + 1-deoxy-D-xylulose5-phosphate -> H2O + CO2 + PPi + AMP + L-Alanine + 2 H+ + 4-Methyl-5--2-phosphoethyl-thiazole + 4-Hydroxy-benzylalcohol | cytosol | - | 1598_._338_._peg_._2049 | -
rxn03046_c: ATP:guanidinoethyyl-methyl-phosphate phosphotransferase | ATP + Guanidinoethyl methyl phosphate <-> ADP + H+ + N'-Phosphoguanidinoethyl methyl phosphate | cytosol | 2.7.3.7 | 1598_._338_._peg_._1240 | -
rxn02898_c: O-Succinylbenzoyl-CoA 1,4-dihydroxy-2-naphthoate-lyase | Succinylbenzoyl-CoA -> CoA + 1-4-Dihydroxy-2-naphthoate | cytosol | 4.1.3.36 | 1598_._338_._peg_._2181 | -
rxn00771_c: ATP:D-ribose-5-phosphate 1-phosphotransferase | ATP + H+ + ribose-5-phosphate <-> ADP + Ribose 1,5-bisphosphate | cytosol | 2.7.1.18 | 1598_._338_._peg_._210 | -
rxn10304_c: isopentadecanoyl-lipoteichoic acid synthesis (n=24), linked, glucose substituted | 24 UDP-glucose + Isopentadecanoyllipoteichoic acid (n=24), linked, unsubstituted <-> 24 UDP + Isopentadecanoyllipoteichoic acid (n=24), linked, glucose substituted | cytosol | 2.4.1.52 | 1598_._338_._peg_._1058 or 1598_._338_._peg_._1059 | -
rxn03463_c: rxn03463 | CMP-N-acetylneuraminate + GT1a <-> CMP + H+ + GQ1 | cytosol | 2.4.99.8 | 1598_._338_._peg_._1328 | -
rxn00816_c: Lactose galactohydrolase | H2O + LACT <-> D-Glucose + Galactose | cytosol | 3.2.1.108, 3.2.1.23 | 1598_._338_._peg_._21 or (1598_._338_._peg_._1028 or 1598_._338_._peg_._1030) or 1598_._338_._peg_._20 or (1598_._338_._peg_._1028 or 1598_._338_._peg_._1030) | -
rxn08934_c: Maltodextrin glucosidase (maltopentaose) | H2O + Maltopentaose <-> D-Glucose + Maltotetraose | cytosol | - | 1598_._338_._peg_._1056 | -
rxn08935_c: Maltodextrin glucosidase (maltohexaose) | H2O + Maltohexaose <-> D-Glucose + Maltopentaose | cytosol | - | 1598_._338_._peg_._1056 | -
rxn08933_c: Maltodextrin glucosidase (maltotetraose) | H2O + Maltotetraose <-> D-Glucose + Amylotriose | cytosol | - | 1598_._338_._peg_._1056 | -
rxn00223_c: D-glucose aldose-ketose-isomerase | D-Glucose <-> D-Fructose | cytosol | 5.3.1.5 | 1598_._338_._peg_._234 or 1598_._338_._peg_._244 | -
rxn00547_c: ATP:D-fructose 6-phosphotransferase | ATP + D-Fructose <-> ADP + H+ + D-fructose-6-phosphate | cytosol | 2.7.1.1, 2.7.1.4 | 1598_._338_._peg_._2157 | -
rxn00557_c: ITP:D-fructose-6-phosphate 1-phosphotransferase | ITP + D-fructose-6-phosphate <-> H+ + IDP + D-fructose-1,6-bisphosphate | cytosol | 2.7.1.11 | 1598_._338_._peg_._320 or 1598_._338_._peg_._453 | -
rxn00556_c: UTP:D-fructose-6-phosphate 1-phosphotransferase | UTP + D-fructose-6-phosphate <-> UDP + H+ + D-fructose-1,6-bisphosphate | cytosol | 2.7.1.11 | 1598_._338_._peg_._320 or 1598_._338_._peg_._453 | -
rxn04043_c: ADP:D-fructose-6-phosphate 1-phosphotransferase | ADP + D-fructose-6-phosphate <-> AMP + 2 H+ + D-fructose-1,6-bisphosphate | cytosol | 2.7.1.146 | 1598_._338_._peg_._260 or 1598_._338_._peg_._317 | -
rxn00554_c: CTP:D-fructose-6-phosphate 1-phosphotransferase | CTP + D-fructose-6-phosphate <-> H+ + CDP + D-fructose-1,6-bisphosphate | cytosol | 2.7.1.11 | 1598_._338_._peg_._320 or 1598_._338_._peg_._453 | -
rxn00558_c: D-glucose-6-phosphate aldose-ketose-isomerase | D-glucose-6-phosphate <-> D-fructose-6-phosphate | cytosol | 5.3.1.9 | 1598_._338_._peg_._244 | -
rxn00550_c: beta-D-fructose-2,6-bisphosphate 2-phosphohydrolase | H2O + D-Fructose 2,6-bisphosphate <-> Phosphate + 2 H+ + D-fructose-6-phosphate | cytosol | 3.1.3.46 | 1598_._338_._peg_._346 | -
rxn08936_c: Maltodextrin glucosidase (maltoheptaose) | H2O + Maltoheptaose <-> D-Glucose + Maltohexaose | cytosol | - | 1598_._338_._peg_._1056 | -
rxn03462_c: Gal-beta1->3GalNAc-beta1->4Gal-beta1->4Glc-beta1->1'Cer galactohydrolase | H2O + GA1 <-> Galactose + GA2 | cytosol | 3.2.1.23 | 1598_._338_._peg_._1028 or 1598_._338_._peg_._1030 | -
rxn05814_c: ATP:nucleoside-phosphate phosphotransferase | ATP + Nucleoside phosphate <-> ADP + NDP | cytosol | 2.7.4.4 | 1598_._338_._peg_._1323 or 1598_._338_._peg_._690 | -
rxn10317_c: myristoyl-lipoteichoic acid synthesis (n=24), unlinked, D-alanine substituted | 24 ATP + 24 D-Alanine + Myristoyllipoteichoic acid (n=24), linked, unsubstituted -> 24 PPi + 24 AMP + 50 H+ + Myristoyllipoteichoic acid (n=24), linked, D-alanine substituted | cytosol | - | 1598_._338_._peg_._1758 | -
rxn00953_c: L-Serine hydro-lyase (adding homocysteine) | L-Serine + Homocysteine <-> H2O + Cystathionine | cytosol | 4.2.1.22 | 1598_._338_._peg_._1882 or 1598_._338_._peg_._1882 | -
rxn11944_c: Methyltransferase | S-Adenosyl-L-methionine + Tetrahydropteroyltri-L-glutamate -> S-Adenosyl-homocysteine + H+ + 5-Methyltetrahydropteroyltri-L-glutamate | cytosol | 2.1.1.- | 1598_._338_._peg_._664 | -
rxn06372_c: S-Adenosyl-L-methionine:unsaturated-phospholipid methyltransferase (methenylating) | S-Adenosyl-L-methionine + Phospholipid olefinic fatty acid <-> S-Adenosyl-homocysteine + H+ + Phospholipid methylene fatty acid | cytosol | 2.1.1.16 | 1598_._338_._peg_._1967 | -
rxn08296_c: diacylglycerol kinase (n-C14:1) | ATP + 1,2-Diacyl-sn-glycerol ditetradec-7-enoyl <-> ADP + 1,2-ditetradec-7-enoyl-sn-glycerol 3-phosphate | cytosol | 2.7.1.107 | 1598_._338_._peg_._527 | -
rxn08308_c: CDP-diacylglycerol synthetase (n-C14:1) | CTP + 1,2-ditetradec-7-enoyl-sn-glycerol 3-phosphate <-> PPi + H+ + CDP-1,2-ditetradec-7-enoylglycerol | cytosol | 2.7.7.41 | 1598_._338_._peg_._356 | -
rxn09110_c: Phosphatidylglycerol synthase (n-C14:1) | Glycerol-3-phosphate + CDP-1,2-ditetradec-7-enoylglycerol <-> CMP + Phosphatidylglycerophosphate ditetradec-7-enoyl | cytosol | 2.7.8.5 | 1598_._338_._peg_._140 | -
rxn10254_c: anteisoheptadecanoyl-Diacylglycerol kinase | ATP + 1,2-Dianteisoheptadecanoyl-sn-glycerol <-> ADP + 1,2-dianteisoheptadecanoyl-sn-glycerol 3-phosphate | cytosol | 2.7.1.107 | 1598_._338_._peg_._527 | -
rxn10221_c: anteisoheptadecanoyl-phosphatidate cytidylyltransferase | CTP + 1,2-dianteisoheptadecanoyl-sn-glycerol 3-phosphate <-> PPi + H+ + CDP-1,2-dianteisoheptadecanoylglycerol | cytosol | 2.7.7.41 | 1598_._338_._peg_._356 | -
rxn10260_c: anteisoheptadecanoyl-CDPdiacylglycerol:sn-glycerol-3-phosphate 3-phosphatidyltransferase | Glycerol-3-phosphate + CDP-1,2-dianteisoheptadecanoylglycerol <-> CMP + Dianteisoheptadecanoylphosphatidylglycerophosphate | cytosol | 2.7.8.5 | 1598_._338_._peg_._140 | -
rxn10266_c: anteisoheptadecanoyl-Phosphatidylglycerophosphate phosphohydrolase | H2O + Dianteisoheptadecanoylphosphatidylglycerophosphate -> Phosphate + H+ + Dianteisoheptadecanoylphosphatidylglycerol | cytosol | 3.1.3.27 | - | -
rxn10338_c: anteisoheptadecanoyl-cardiolipin synthase | 2 Dianteisoheptadecanoylphosphatidylglycerol -> Glycerol + Anteisoheptadecanoylcardiolipin (B. subtilis) | cytosol | - | - | -
rxn08669_c: Glycerophosphodiester phosphodiesterase (Glycerophosphoglycerol) | H2O + Glycerophosphoglycerol <-> H+ + Glycerol-3-phosphate + Glycerol | cytosol | 3.1.4.46 | 1598_._338_._peg_._1074 | -
rxn10262_c: isopentadecanoyl-CDPdiacylglycerol:sn-glycerol-3-phosphate 3-phosphatidyltransferase | Glycerol-3-phosphate + CDP-1,2-diisopentadecanoylglycerol <-> CMP + Diisopentadecanoylphosphatidylglycerophosphate | cytosol | 2.7.8.5 | 1598_._338_._peg_._140 | -
rxn10263_c: anteisopentadecanoyl-CDPdiacylglycerol:sn-glycerol-3-phosphate 3-phosphatidyltransferase | Glycerol-3-phosphate + CDP-1,2-dianteisopentadecanoylglycerol <-> CMP + Dianteisopentadecanoylphosphatidylglycerophosphate | cytosol | 2.7.8.5 | 1598_._338_._peg_._140 | -
rxn09111_c: Phosphatidylglycerol synthase (n-C16:0) | Glycerol-3-phosphate + CDP-1,2-dihexadecanoylglycerol <-> CMP + Phosphatidylglycerophosphate dihexadecanoyl | cytosol | 2.7.8.5 | 1598_._338_._peg_._140 | -
rxn09114_c: Phosphatidylglycerol synthase (n-C18:1) | Glycerol-3-phosphate + CDP-1,2-dioctadec-11-enoylglycerol <-> CMP + Phosphatidylglycerophosphate dioctadec-11-enoyl | cytosol | 2.7.8.5 | 1598_._338_._peg_._140 | -
rxn10264_c: isohexadecanoyl-CDPdiacylglycerol:sn-glycerol-3-phosphate 3-phosphatidyltransferase | Glycerol-3-phosphate + CDP-1,2-diisohexadecanoylglycerol <-> CMP + Diisohexadecanoylphosphatidylglycerophosphate | cytosol | 2.7.8.5 | 1598_._338_._peg_._140 | -
rxn09113_c: Phosphatidylglycerol synthase (n-C18:0) | Glycerol-3-phosphate + CDP-1,2-dioctadecanoylglycerol <-> CMP + Phosphatidylglycerophosphate dioctadecanoyl | cytosol | 2.7.8.5 | 1598_._338_._peg_._140 | -
rxn09109_c: Phosphatidylglycerol synthase (n-C14:0) | Glycerol-3-phosphate + CDP-1,2-ditetradecanoylglycerol <-> CMP + Phosphatidylglycerophosphate ditetradecanoyl | cytosol | 2.7.8.5 | 1598_._338_._peg_._140 | -
rxn10259_c: isoheptadecanoyl-CDPdiacylglycerol:sn-glycerol-3-phosphate 3-phosphatidyltransferase | Glycerol-3-phosphate + CDP-1,2-diisoheptadecanoylglycerol <-> CMP + Diisoheptadecanoylphosphatidylglycerophosphate | cytosol | 2.7.8.5 | 1598_._338_._peg_._140 | -
rxn10265_c: isoheptadecanoyl-Phosphatidylglycerophosphate phosphohydrolase | H2O + Diisoheptadecanoylphosphatidylglycerophosphate -> Phosphate + H+ + Diisoheptadecanoylphosphatidylglycerol | cytosol | 3.1.3.27 | - | -
rxn10337_c: isoheptadecanoyl-cardiolipin synthase | 2 Diisoheptadecanoylphosphatidylglycerol -> Glycerol + Isoheptadecanoylcardiolipin (B. subtilis) | cytosol | - | - | -
rxn10261_c: isotetradecanoyl-CDPdiacylglycerol:sn-glycerol-3-phosphate 3-phosphatidyltransferase | Glycerol-3-phosphate + CDP-1,2-diisotetradecanoylglycerol <-> CMP + Diisotetradecanoylphosphatidylglycerophosphate | cytosol | 2.7.8.5 | 1598_._338_._peg_._140 | -
rxn09108_c: Phosphatidylglycerol synthase (n-C12:0) | Glycerol-3-phosphate + CDP-1,2-didodecanoylglycerol <-> CMP + Phosphatidylglycerophosphate didodecanoyl | cytosol | 2.7.8.5 | 1598_._338_._peg_._140 | -
rxn09112_c: Phosphatidylglycerol synthase (n-C16:1) | Glycerol-3-phosphate + CDP-1,2-dihexadec-9-enoylglycerol <-> CMP + Phosphatidylglycerophosphate dihexadec-9-enoyl | cytosol | 2.7.8.5 | 1598_._338_._peg_._140 | -
rxn10205_c: isoheptadecanoyl-glycerol-3-phosphate O-acyltransferase | Glycerol-3-phosphate + fa11coa -> CoA + 1-isoheptadecanoyl-sn-glycerol 3-phosphate | cytosol | 2.3.1.15 | - | -
rxn10214_c: isoheptadecanoyl-1-acylglycerol-3-phosphate O-acyltransferase | fa11coa + 1-isoheptadecanoyl-sn-glycerol 3-phosphate -> CoA + H+ + 1,2-diisoheptadecanoyl-sn-glycerol 3-phosphate | cytosol | 2.3.1.51 | - | -
rxn10253_c: isoheptadecanoyl-Diacylglycerol kinase | ATP + 1,2-Diisoheptadecanoyl-sn-glycerol <-> ADP + 1,2-diisoheptadecanoyl-sn-glycerol 3-phosphate | cytosol | 2.7.1.107 | 1598_._338_._peg_._527 | -
rxn10220_c: isoheptadecanoyl-phosphatidate cytidylyltransferase | CTP + 1,2-diisoheptadecanoyl-sn-glycerol 3-phosphate <-> PPi + H+ + CDP-1,2-diisoheptadecanoylglycerol | cytosol | 2.7.7.41 | 1598_._338_._peg_._356 | -
rxn10226_c: isoheptadecanoyl-CDPdiacylglycerol-serine O-phosphatidyltransferase | L-Serine + CDP-1,2-diisoheptadecanoylglycerol -> CMP + 2 H+ + Diisoheptadecanoylphosphatidylserine | cytosol | 2.7.8.8 | - | -
rxn10232_c: isoheptadecanoyl-phosphatidylserine decarboxylase | 2 H+ + Diisoheptadecanoylphosphatidylserine -> CO2 + Diisoheptadecanoylphosphatidylethanolamine | cytosol | 4.1.1.65 | - | -
rxn08822_c: Lysophospholipase L2 (2-acylglycerophosphotidate, n-C18:0) | 2 H+ + Glycerol-3-phosphate + ocdca -> H2O + 2-octadecanoyl-sn-glycerol 3-phosphate | cytosol | 3.1.1.5 | - | -
rxn09128_c: Phospholipase A1 (phosphatidate, n-C18:0) (periplasm) | H+ + ocdca + 2-octadecanoyl-sn-glycerol 3-phosphate -> H2O + 1,2-dioctadecanoyl-sn-glycerol 3-phosphate | cytosol | 3.1.1.32 | - | -
rxn08311_c: CDP-diacylglycerol synthetase (n-C18:0) | CTP + 1,2-dioctadecanoyl-sn-glycerol 3-phosphate <-> PPi + H+ + CDP-1,2-dioctadecanoylglycerol | cytosol | 2.7.7.41 | 1598_._338_._peg_._356 | -
rxn08299_c: diacylglycerol kinase (n-C18:0) | ATP + 1,2-Diacyl-sn-glycerol dioctadecanoyl <-> ADP + 1,2-dioctadecanoyl-sn-glycerol 3-phosphate | cytosol | 2.7.1.107 | 1598_._338_._peg_._527 | -
rxn10206_c: anteisoheptadecanoyl-glycerol-3-phosphate O-acyltransferase | Glycerol-3-phosphate + fa12coa -> CoA + 1-anteisoheptadecanoyl-sn-glycerol 3-phosphate | cytosol | 2.3.1.15 | - | -
rxn10215_c: anteisoheptadecanoyl-1-acylglycerol-3-phosphate O-acyltransferase | fa12coa + 1-anteisoheptadecanoyl-sn-glycerol 3-phosphate -> CoA + H+ + 1,2-dianteisoheptadecanoyl-sn-glycerol 3-phosphate | cytosol | 2.3.1.51 | - | -
rxn10227_c: anteisoheptadecanoyl-CDPdiacylglycerol-serine O-phosphatidyltransferase | L-Serine + CDP-1,2-dianteisoheptadecanoylglycerol -> CMP + 2 H+ + Dianteisoheptadecanoylphosphatidylserine | cytosol | 2.7.8.8 | - | -
rxn10233_c: anteisoheptadecanoyl-phosphatidylserine decarboxylase | 2 H+ + Dianteisoheptadecanoylphosphatidylserine -> CO2 + Dianteisoheptadecanoylphosphatidylethanolamine | cytosol | 4.1.1.65 | - | -
rxn05733_c: O3-acetyl-L-serine:thiosulfate 2-amino-2-carboxyethyltransferase (reducing, L-cysteine-forming) | H2S2O3 + O-Acetyl-L-serine + trdrd -> Acetate + H+ + Sulfite + L-Cysteine + trdox | cytosol | 2.5.1.47, 2.5.1.49 | 1598_._338_._peg_._779 | -
rxn08976_c: quinone reductase | NADH + H+ + 2-Demethylmenaquinone 8 -> NAD + 2-Demethylmenaquinol 8 | cytosol | 1.6.5.2, 1.6.5.3 | 1598_._338_._peg_._152 | -
rxn03185_c: rxn03185 | CMP-N-acetylneuraminate + GD1a <-> CMP + H+ + GT1b | cytosol | 2.4.99.8 | 1598_._338_._peg_._1328 | -
rxn02687_c: rxn02687 | NAD + (R)-Mandelate <-> NADH + H+ + Benzoylformate | cytosol | 1.1.1.379, 1.2.1.- | 1598_._338_._peg_._2034 | -
rxn03509_c: 2-Aryl-2-methylmalonate carboxy-lyase | H+ + 2-Aryl-2-methylmalonate <-> CO2 + 2-Arylpropionate | cytosol | 4.1.1.76 | 1598_._338_._peg_._168 | -
rxn02703_c: ATP:sedoheptulose 1-phosphotransferase | ATP + Volemulose <-> ADP + Sedoheptulose 1-phosphate | cytosol | 2.7.1.3 | 1598_._338_._peg_._672 | -
rxn08521_c: reduced-riboflavin:NAD+ oxidoreductase | NADH + 2 H+ + Riboflavin <-> NAD + Reduced riboflavin | cytosol | 1.5.1.30, 1.5.1.41 | 1598_._338_._peg_._1331 or 1598_._338_._peg_._661 or 1598_._338_._peg_._662 | -
rxn02113_c: 2-Acetolactate carboxy-lyase | H+ + ALCTT -> CO2 + ACTN | cytosol | 4.1.1.5 | 1598_._338_._peg_._978 | -
rxn10060_c: NAD kinase (dTTP) | NAD + TTP <-> NADP + H+ + dTDP | cytosol | 2.7.1.23 | 1598_._338_._peg_._1018 | -
rxn12638_c: methionyl aminopeptidase | H2O + gly-pro-L -> Glycine + L-Proline | cytosol | - | 1598_._338_._peg_._1541 or 1598_._338_._peg_._1335 | -
rxn08792_c: lactate oxidation | L-Lactate + Ubiquinone-8 -> Pyruvate + Ubiquinol-8 | cytosol | 1.1.2.3 | 1598_._338_._peg_._1550 or 1598_._338_._peg_._2158 or 1598_._338_._peg_._304 or 1598_._338_._peg_._376 or 1598_._338_._peg_._636 | -
rxn02185_c: 2-Acetolactate pyruvate-lyase (carboxylating) | TPP + ALCTT <-> Pyruvate + 2-Hydroxyethyl-ThPP | cytosol | 2.2.1.6 | 1598_._338_._peg_._977 | -
rxn10256_c: isopentadecanoyl-Diacylglycerol kinase | ATP + 1,2-Diisopentadecanoyl-sn-glycerol <-> ADP + 1,2-diisopentadecanoyl-sn-glycerol 3-phosphate | cytosol | 2.7.1.107 | 1598_._338_._peg_._527 | -
rxn10223_c: isopentadecanoyl-phosphatidate cytidylyltransferase | CTP + 1,2-diisopentadecanoyl-sn-glycerol 3-phosphate <-> PPi + H+ + CDP-1,2-diisopentadecanoylglycerol | cytosol | 2.7.7.41 | 1598_._338_._peg_._356 | -
rxn03848_c: Biuret amidohydrolase | H2O + H+ + Biuret <-> CO2 + NH3 + Urea | cytosol | 3.5.1.84 | 1598_._338_._peg_._2025 or 1598_._338_._peg_._2103 | -
rxn08300_c: diacylglycerol kinase (n-C18:1) | ATP + 1,2-Diacyl-sn-glycerol dioctadec-11-enoyl <-> ADP + 1,2-dioctadec-11-enoyl-sn-glycerol 3-phosphate | cytosol | 2.7.1.107 | 1598_._338_._peg_._527 | -
rxn08312_c: CDP-diacylglycerol synthetase (n-C18:1) | CTP + 1,2-dioctadec-11-enoyl-sn-glycerol 3-phosphate <-> PPi + H+ + CDP-1,2-dioctadec-11-enoylglycerol | cytosol | 2.7.7.41 | 1598_._338_._peg_._356 | -
rxn08297_c: diacylglycerol kinase (n-C16:0) | ATP + 1,2-Diacyl-sn-glycerol dihexadecanoyl <-> ADP + 1,2-dihexadecanoyl-sn-glycerol 3-phosphate | cytosol | 2.7.1.107 | 1598_._338_._peg_._527 | -
rxn08309_c: CDP-diacylglycerol synthetase (n-C16:0) | CTP + 1,2-dihexadecanoyl-sn-glycerol 3-phosphate <-> PPi + H+ + CDP-1,2-dihexadecanoylglycerol | cytosol | 2.7.7.41 | 1598_._338_._peg_._356 | -
rxn10322_c: isopentadecanoyl-lipoteichoic acid synthesis (n=24), unlinked, D-alanine substituted | 24 ATP + 24 D-Alanine + Isopentadecanoyllipoteichoic acid (n=24), linked, unsubstituted -> 24 PPi + 24 AMP + 48 H+ + Isopentadecanoyllipoteichoic acid (n=24), linked, D-alanine substituted | cytosol | - | 1598_._338_._peg_._1758 | -
rxn05450_c: 14-methyl-trans-pentadec-2-enoyl-ACP:NAD+ oxidoreductase (A-specific) | NADH + H+ + 14-methyl-trans-pentadec-2-enoyl-ACP -> NAD + 14-methyl-pentadecanoyl-ACP | cytosol | 1.3.1.0 | 1598_._338_._peg_._1015 or 1598_._338_._peg_._1016 | -
rxn03406_c: Undecaprenyl-diphospho-N-acetylmuramoyl-(N-acetylglucosamine)- | ATP + NH3 + Undecaprenyl-diphospho-N-acetylmuramoyl-(N-acetylglucosamine)-L-alanyl-D-glutamyl-L-lysyl-D-alanyl-D-alanine -> ADP + Phosphate + H+ + Undecaprenyl-diphospho-N-acetylmuramoyl-(N-acetylglucosamine)-L-alanyl-D-glutaminyl-L-lysyl-D-alanyl-D-alanine | cytosol | 6.3.1.2 | 1598_._338_._peg_._2081 | -
rxn05448_c: 10-methyl-trans-undec-2-enoyl-ACP:NAD+ oxidoreductase (A-specific) | NADH + H+ + 10-methyl-trans-undec-2-enoyl-ACP -> NAD + 10-methyl-undecanoyl-ACP | cytosol | 1.3.1.0 | 1598_._338_._peg_._1015 or 1598_._338_._peg_._1016 | -
rxn05425_c: 10-methyl-undecanoyl-ACP:malonyl-[acyl-carrier-protein] C-acyltransferase (decarboxylating) | Malonyl-acyl-carrierprotein- + 10-methyl-undecanoyl-ACP -> CO2 + ACP + 12-methyl-3-oxo-tridecanoyl-ACP | cytosol | 2.3.1.0 | 1598_._338_._peg_._1005 or 1598_._338_._peg_._1006 | -
rxn10954_c: Fatty acid biosynthesis (n-C18:0) | 8 H2O + 16 NADP + 7 CO2 + 7 ACP + Octadecanoyl-ACP -> 16 NADPH + 15 H+ + Acetoacetyl-ACP + 7 Malonyl-acyl-carrierprotein- | cytosol | - | - | -
rxn05392_c: 7-methyl-octanoyl-ACP:malonyl-[acyl-carrier-protein] C-acyltransferase (decarboxylating) | Malonyl-acyl-carrierprotein- + 7-methyl-octanoyl-ACP -> CO2 + ACP + 9-methyl-3-oxo-decanoyl-ACP | cytosol | 2.3.1.0 | 1598_._338_._peg_._1005 or 1598_._338_._peg_._1006 | -
rxn05383_c: 3-methylbutanoyl-CoA:[acyl-carrier-protein] transferase | Isovaleryl-CoA + ACP -> CoA + H+ + isovaleryl-ACP | cytosol | 2.3.1.0 | - | -
rxn05384_c: 3-methylbutanoyl-ACP:malonyl-[acyl-carrier-protein] C-acyltransferase (decarboxylating) | Malonyl-acyl-carrierprotein- + isovaleryl-ACP -> CO2 + ACP + 5-methyl-3-oxo-hexanoyl-ACP | cytosol | 2.3.1.0 | 1598_._338_._peg_._1005 or 1598_._338_._peg_._1006 | -
rxn05358_c: 2-methylbutanoyl-CoA:[acyl-carrier-protein] transferase | 2-Methylbutyryl-CoA + ACP -> CoA + H+ + 2-methylbutyryl-ACP | cytosol | 2.3.1.0 | - | -
rxn05359_c: 4-methyl-3-oxo-hexanoyl-ACP:malonyl-[acyl-carrier-protein] C-acyltransferase (decarboxylating) | Malonyl-acyl-carrierprotein- + 2-methylbutyryl-ACP -> CO2 + ACP + 4-methyl-3-oxo-hexanoyl-ACP | cytosol | 2.3.1.0 | 1598_._338_._peg_._1005 or 1598_._338_._peg_._1006 | -
rxn05360_c: 4-methyl-3-oxo-hexanoyl-ACP:NADP+ oxidoreductase | NADPH + H+ + 4-methyl-3-oxo-hexanoyl-ACP -> NADP + 4-methyl-3-hydroxy-hexanoyl-ACP | cytosol | 1.1.1.0 | - | -
rxn05361_c: 4-methyl-3-hydroxy-hexanoyl-ACP hydro-lyase | 4-methyl-3-hydroxy-hexanoyl-ACP -> H2O + 4-methyl-trans-hex-2-enoyl-ACP | cytosol | 4.2.1.0 | - | -
rxn05433_c: 4-methyl-trans-hex-2-enoyl-ACP:NAD+ oxidoreductase (A-specific) | NADH + H+ + 4-methyl-trans-hex-2-enoyl-ACP -> NAD + 4-methyl-hexanoyl-ACP | cytosol | 1.3.1.0 | 1598_._338_._peg_._1015 or 1598_._338_._peg_._1016 | -
rxn05363_c: 4-methyl-hexanoyl-ACP:malonyl-[acyl-carrier-protein] C-acyltransferase (decarboxylating) | Malonyl-acyl-carrierprotein- + 4-methyl-hexanoyl-ACP -> CO2 + ACP + 6-methyl-3-oxo-octanoyl-ACP | cytosol | 2.3.1.0 | 1598_._338_._peg_._1005 or 1598_._338_._peg_._1006 | -
rxn05364_c: 6-methyl-3-oxo-octanoyl-ACP:NADP+ oxidoreductase | NADPH + H+ + 6-methyl-3-oxo-octanoyl-ACP -> NADP + 6-methyl-3-hydroxy-octanoyl-ACP | cytosol | 1.1.1.0 | - | -
rxn05365_c: 6-methyl-3-hydroxy-octanoyl-ACP hydro-lyase | 6-methyl-3-hydroxy-octanoyl-ACP -> H2O + 6-methyl-trans-oct-2-enoyl-ACP | cytosol | 4.2.1.0 | - | -
rxn05434_c: 6-methyl-trans-oct-2-enoyl-ACP:NAD+ oxidoreductase (A-specific) | NADH + H+ + 6-methyl-trans-oct-2-enoyl-ACP -> NAD + 6-methyl-octanoyl-ACP | cytosol | 1.3.1.0 | 1598_._338_._peg_._1015 or 1598_._338_._peg_._1016 | -
rxn05367_c: 6-methyl-octanoyl-ACP:malonyl-[acyl-carrier-protein] C-acyltransferase (decarboxylating) | Malonyl-acyl-carrierprotein- + 6-methyl-octanoyl-ACP -> CO2 + ACP + 8-methyl-3-oxo-decanoyl-ACP | cytosol | 2.3.1.0 | 1598_._338_._peg_._1005 or 1598_._338_._peg_._1006 | -
rxn05368_c: 8-methyl-3-oxo-decanoyl-ACP:NADP+ oxidoreductase | NADPH + H+ + 8-methyl-3-oxo-decanoyl-ACP -> NADP + 8-methyl-3-hydroxy-decanoyl-ACP | cytosol | 1.1.1.0 | - | -
rxn05369_c: 8-methyl-3-hydroxy-decanoyl-ACP hydro-lyase | 8-methyl-3-hydroxy-decanoyl-ACP -> H2O + 8-methyl-trans-dec-2-enoyl-ACP | cytosol | 4.2.1.0 | - | -
rxn05435_c: 8-methyl-trans-dec-2-enoyl-ACP:NAD+ oxidoreductase (A-specific) | NADH + H+ + 8-methyl-trans-dec-2-enoyl-ACP -> NAD + 8-methyl-decanoyl-ACP | cytosol | 1.3.1.0 | 1598_._338_._peg_._1015 or 1598_._338_._peg_._1016 | -
rxn05371_c: 8-methyl-decanoyl-ACP:malonyl-[acyl-carrier-protein] C-acyltransferase (decarboxylating) | Malonyl-acyl-carrierprotein- + 8-methyl-decanoyl-ACP -> CO2 + ACP + 10-methyl-3-oxo-dodecanoyl-ACP | cytosol | 2.3.1.0 | 1598_._338_._peg_._1005 or 1598_._338_._peg_._1006 | -
rxn05372_c: 10-methyl-3-oxo-dodecanoyl-ACP:NADP+ oxidoreductase | NADPH + H+ + 10-methyl-3-oxo-dodecanoyl-ACP -> NADP + 10-methyl-3-hydroxy-dodecanoyl-ACP | cytosol | 1.1.1.0 | - | -
rxn05373_c: 10-methyl-3-hydroxy-dodecanoyl-ACP hydro-lyase | 10-methyl-3-hydroxy-dodecanoyl-ACP -> H2O + 10-methyl-trans-dodec-2-enoyl-ACP | cytosol | 4.2.1.0 | - | -
rxn05436_c: 10-methyl-trans-dodec-2-enoyl-ACP:NAD+ oxidoreductase (A-specific) | NADH + H+ + 10-methyl-trans-dodec-2-enoyl-ACP -> NAD + 10-methyl-dodecanoyl-ACP | cytosol | 1.3.1.0 | 1598_._338_._peg_._1015 or 1598_._338_._peg_._1016 | -
rxn05375_c: 10-methyl-dodecanoyl-ACP:malonyl-[acyl-carrier-protein] C-acyltransferase (decarboxylating) | Malonyl-acyl-carrierprotein- + 10-methyl-dodecanoyl-ACP -> CO2 + ACP + 12-methyl-3-oxo-tetra-decanoyl-ACP | cytosol | 2.3.1.0 | 1598_._338_._peg_._1005 or 1598_._338_._peg_._1006 | -
rxn05376_c: 12-methyl-3-oxo-tetra-decanoyl-ACP:NADP+ oxidoreductase | NADPH + H+ + 12-methyl-3-oxo-tetra-decanoyl-ACP -> NADP + 12-methyl-3-hydroxy-tetra-decanoyl-ACP | cytosol | 1.1.1.0 | - | -
rxn05377_c: 12-methyl-3-hydroxy-tetra-decanoyl-ACP hydro-lyase | 12-methyl-3-hydroxy-tetra-decanoyl-ACP -> H2O + 12-methyl-trans-tetra-dec-2-enoyl-ACP | cytosol | 4.2.1.0 | - | -